Pathway: beta-Lactam resistance - Buchnera aphidicola Tuc7 (Acyrthosiphon pisum)
KEGG pathway bau01501
Organism: Buchnera aphidicola Tuc7 (Acyrthosiphon pisum) (Prokaryotes > Bacteria > Enterobacteria > Buchnera)
The steps and any description are KEGG's general ones. This genome's genes are matched to them by orthology.
Class: Human Diseases > Drug resistance: antimicrobial

[Interactions and regulation (reference wiring, genes placed by orthology)]
ompF activates beta-Lactam antibiotics.
beta-Lactam antibiotics inhibits ftsI.

[Genes]
ompF (BUAPTUC7_353): OmpF-like porin [K09476]
ftsI (BUAPTUC7_220): cell division protein FtsI [K03587; EC 3.4.16.4]
